One subsystem of HS (PaulineGHG/aucomana), a genome-scale metabolic model of an organism or community that the file does not name: 3 reactions and 3 genes.

reaction | equation | compartment | EC | gene rule | PMID
adenosine deaminase | adenosine + H+ + H2O → inosine + ammonium | cytosol | - | CP000802_1_1690 | -
inosine kinase | inosine + ATP → H+ + IMP + ADP | cytosol | - | CP000802_1_0554 | -
purine nucleoside phosphorylase | adenosine + phosphate ⇌ adenine + α-D-ribose-1-phosphate | cytosol | - | CP000802_1_4617 | -

Genes: CP000802_1_1690, CP000802_1_4617, CP000802_1_0554

Subsystem: adenine and adenosine salvage V